Vitamin B6 metabolism in Faecalibacterium prausnitzii
Subsystem of Faecalibacterium_prausnitzii_A2-165_SEED_model (Waschina/gapseqEval), a genome-scale metabolic model of Faecalibacterium prausnitzii. It holds 7 reactions and 5 genes.
The model file names no subsystems; reactions are grouped by the subsystem or pathway that their identifiers have in BiGG, VMH, KEGG or MetaCyc, so a group may be only a fragment of its pathway.

- H2O + NAD + D-Erythrose4-phosphate => NADH + 2 H+ + 4-Phosphoerythronate in the cytosol_0. D-erythrose 4-phosphate:NAD+ oxidoreductase (EC 1.2.1.72), encoded by fig|411483.3.peg.602.
- ATP + Pyridoxal <=> ADP + Pyridoxal phosphate + H+ in the cytosol_0. ATP:pyridoxal 5'-phosphotransferase (EC 2.7.1.35), encoded by fig|411483.3.peg.1133 or fig|411483.3.peg.1908.
- H2O + 4-(Phosphonooxy)-threonine => Phosphate + 4-Hydroxy-L-threonine in the cytosol_0. O-Phospho-4-hydroxy-L-threonine phospho-lyase (adding water) (EC 4.2.3.1), encoded by fig|411483.3.peg.1765.
- ATP + Pyridoxol <=> ADP + H+ + Pyridoxine phosphate in the cytosol_0. ATP pyridoxine 5 phosphotransferase (EC 2.7.1.-, 2.7.1.35), encoded by fig|411483.3.peg.1133 or fig|411483.3.peg.1908.
- ATP + PM <=> ADP + H+ + Pyridoxamine phosphate in the cytosol_0. ATP:pyridoxal 5'-phosphotransferase (EC 2.7.1.35), encoded by fig|411483.3.peg.1133 or fig|411483.3.peg.1908.
- 2-Oxoglutarate + 4-(Phosphonooxy)-threonine <=> L-Glutamate + 2-Oxo-3-hydroxy-4-phosphobutanoate in the cytosol_0. O-Phospho-4-hydroxy-L-threonine:2-oxoglutarate aminotransferase (EC 2.6.1.52), encoded by fig|411483.3.peg.357.
- Glyceraldehyde3-phosphate + L-Glutamine + D-Ribulose5-phosphate => Pyridoxal phosphate + Phosphate + L-Glutamate + 3 H2O + H+ in the cytosol_0. Pyridoxal 5 phosphate synthase, encoded by unknown gene.